Lactobacillus salivarius strain KLA005 (Tjmoutinho/Lactobacillus): Propanoate metabolism
Organism: Ligilactobacillus salivarius
8 reactions and 10 genes.
The model file names no subsystems; reactions are grouped by the subsystem or pathway that their identifiers have in BiGG, VMH, KEGG or MetaCyc, so a group may be only a fragment of its pathway.

1. (S)-2-Methyl-3-oxopropanoyl-CoA:pyruvate carboxyltransferase (rxn00678_c), EC 2.1.3.1
   Pyruvate + D-methylmalonyl-CoA ⇌ Oxaloacetate + Propionyl-CoA  (cytosol)
   Genes: 1624__SBML_DOTeSBML_DOT__peg_._1196

2. Malonyl-CoA:pyruvate carboxytransferase (rxn00258_c), EC 2.1.3.1
   Pyruvate + Malonyl-CoA ⇌ Acetyl-CoA + Oxaloacetate  (cytosol)
   Genes: 1624__SBML_DOTeSBML_DOT__peg_._1196

3. propanoyl-CoA:formate C-propanoyltransferase (rxn04794_c), EC 2.3.1.-, 2.3.1.54
   CoA + 2-Oxobutyrate ⇌ Formate + Propionyl-CoA  (cytosol)
   Genes: 1624__SBML_DOTeSBML_DOT__peg_._1139

4. propanoyl-CoA:phosphate propanoyltransferase (rxn00670_c), EC 2.3.1.-, 2.3.1.222, 2.3.1.8
   Phosphate + Propionyl-CoA ⇌ CoA + Propionyl phosphate  (cytosol)
   Genes: 1624__SBML_DOTeSBML_DOT__peg_._307

5. ATP:propanoate phosphotransferase (rxn00985_c), EC 2.7.2.1, 2.7.2.15
   ATP + Propionate ⇌ ADP + Propionyl phosphate  (cytosol)
   Genes: 1624__SBML_DOTeSBML_DOT__peg_._1410 or 1624__SBML_DOTeSBML_DOT__peg_._720

6. 3-oxopropanoate:NADP+ oxidoreductase (CoA-malonylating) (rxn00532_c), EC 1.2.1.-, 1.2.1.18, 1.2.1.75
   NADP + CoA + 3-Oxopropanoate ⇌ NADPH + H+ + Malonyl-CoA  (cytosol)
   Genes: 1624__SBML_DOTeSBML_DOT__peg_._176

7. (S)-Methylmalonyl-CoA hydrolase (rxn01995_c), EC 3.1.2.17
   H2O + D-methylmalonyl-CoA ⇌ CoA + H+ + Methylmalonate  (cytosol)
   Genes: 1624__SBML_DOTeSBML_DOT__peg_._497

8. 2-Hydroxybutyrate:NAD+ oxidoreductase (rxn00741_c), EC 1.1.1.27
   NAD + 2-Hydroxybutyrate ⇌ NADH + H+ + 2-Oxobutyrate  (cytosol)
   Genes: 1624__SBML_DOTeSBML_DOT__peg_._1970 or 1624__SBML_DOTeSBML_DOT__peg_._2082 or 1624__SBML_DOTeSBML_DOT__peg_._668